One subsystem of SR_RA (itsamit/BovineGut), a genome-scale metabolic model of an organism or community that the file does not name: 4 reactions and 3 genes.
The model file names no subsystems; reactions are grouped by the subsystem or pathway that their identifiers have in BiGG, VMH, KEGG or MetaCyc, so a group may be only a fragment of its pathway.

1. alanine racemase, EC 5.1.1.1
   L-Alanine <=> D-Alanine  (c0sr)
   Genes: fig|6666666.1104745.peg.2656 or fig|6666666.1104745.peg.1977

2. D-AlanineD-Alanine ligase (ADP-forming), EC 6.3.2.4
   ATP + 2 D-Alanine => H+ + Phosphate + Ala-Ala + ADP  (c0sr)
   Genes: unknown gene

3. alanine racemase, EC 5.1.1.1
   L-Alanine <=> D-Alanine  (c0ra)
   Genes: fig|6666666.1104744.peg.257

4. D-AlanineD-Alanine ligase (ADP-forming), EC 6.3.2.4
   2 D-Alanine + ATP => Ala-Ala + Phosphate + ADP + H+  (c0ra)
   Genes: unknown gene

Subsystem: D-Alanine metabolism